KBase model GCF_001456215.1: Transport, Vacuolar
Organism: Staphylococcus aureus
3 reactions and 2 genes.
The model file names no subsystems; reactions are grouped by the subsystem or pathway that their identifiers have in BiGG, VMH, KEGG or MetaCyc, so a group may be only a fragment of its pathway.

- H2O [cytosol] => H2O [extracellular space]. H2Ot5, no gene assigned.
- L-Glutamate [extracellular space] + H+ [extracellular space] <=> L-Glutamate [cytosol] + H+ [cytosol]. GLUt2, encoded by NI36_RS11760.
- L-Lysine [cytosol] + H+ [extracellular space] <=> L-Lysine [extracellular space] + H+ [cytosol]. L-lysine transport out via proton antiport reversible, encoded by NI36_RS04065.